Biosynthesis of cofactors - Usitatibacter palustris (part 2 of 2)
KEGG pathway upl01240
Organism: Usitatibacter palustris (Prokaryotes > Bacteria > Betaproteobacteria > Usitatibacter)
Derived from the reference map by orthology, which does not show that the pathway is active here.

[Riboflavin biosynthesis, plants and bacteria, GTP => riboflavin/FMN/FAD (module M00125, partly present)]
5) New starting compound: D-Ribulose 5-phosphate => L-3,4-Dihydroxybutan-2-one 4-phosphate. D-Ribulose 5-phosphate <=> L-3,4-Dihydroxybutan-2-one 4-phosphate + Formate (R07281, EC 4.1.99.12). Catalysed by 3,4-dihydroxy 2-butanone 4-phosphate synthase / GTP cyclohydrolase II: ribBA.
6) 5-Amino-6-(1-D-ribitylamino)uracil + L-3,4-Dihydroxybutan-2-one 4-phosphate => 6,7-Dimethyl-8-(D-ribityl)lumazine. 5-Amino-6-(1-D-ribitylamino)uracil + L-3,4-Dihydroxybutan-2-one 4-phosphate <=> 6,7-Dimethyl-8-(D-ribityl)lumazine + 2 H2O + Orthophosphate (R04457, EC 2.5.1.78). Catalysed by 6,7-dimethyl-8-ribityllumazine synthase: ribH (DSM104440_01533).
7) 6,7-Dimethyl-8-(D-ribityl)lumazine => Riboflavin. 2 6,7-Dimethyl-8-(D-ribityl)lumazine <=> Riboflavin + 5-Amino-6-(1-D-ribitylamino)uracil (R00066, EC 2.5.1.9). Catalysed by riboflavin synthase: ribE (DSM104440_01531).
8) Riboflavin => FMN. ATP + Riboflavin <=> ADP + FMN (R00549, EC 2.7.1.26). Catalysed by riboflavin kinase / FMN adenylyltransferase: ribF (DSM104440_03244).
9) FMN => FAD. ATP + FMN <=> Diphosphate + FAD (R00161, EC 2.7.7.2). Catalysed by riboflavin kinase / FMN adenylyltransferase: ribF.

[Ubiquinone biosynthesis, prokaryotes, chorismate (+ polyprenyl-PP) => ubiquinol (module M00117, partly present)]
1) Chorismate <=> 4-Hydroxybenzoate. 4-Hydroxybenzoate + Pyruvate <=> Chorismate (R01302, EC 4.1.3.40). Catalysed by chorismate lyase: ubiC (DSM104440_00097).
2) 4-Hydroxybenzoate + all-trans-Polyprenyl diphosphate => 4-Hydroxy-3-polyprenylbenzoate. all-trans-Polyprenyl diphosphate + 4-Hydroxybenzoate <=> 4-Hydroxy-3-polyprenylbenzoate + Diphosphate (R05000, EC 2.5.1.39). Catalysed by 4-hydroxybenzoate polyprenyltransferase: ubiA (DSM104440_00098).
3) 4-Hydroxy-3-polyprenylbenzoate => 2-Polyprenylphenol. Reaction R04985. No gene is listed for this step.
4) 2-Polyprenylphenol => 2-Polyprenyl-6-hydroxyphenol. 2-Polyprenylphenol + NADPH + H+ + Oxygen <=> 2-Polyprenyl-6-hydroxyphenol + NADP+ + H2O (R08768, EC 1.14.13.240). Catalysed by 2-polyprenylphenol 6-hydroxylase: ubiI (DSM104440_00473).
5) 2-Polyprenyl-6-hydroxyphenol => 2-Polyprenyl-6-methoxyphenol. 2-Polyprenyl-6-hydroxyphenol + S-Adenosyl-L-methionine <=> 2-Polyprenyl-6-methoxyphenol + S-Adenosyl-L-homocysteine (R08769, EC 2.1.1.222). Catalysed by 2-polyprenyl-6-hydroxyphenyl methylase / 3-demethylubiquinone-9 3-methyltransferase: ubiG (DSM104440_02375).
6) 2-Polyprenyl-6-methoxyphenol => 2-Methoxy-6-all-trans-polyprenyl-1,4-benzoquinol. 2-Polyprenyl-6-methoxyphenol + Oxygen <=> 2-Methoxy-6-all-trans-polyprenyl-1,4-benzoquinol + H2O (R12658, EC 1.14.13.-). Catalysed by 2-octaprenyl-6-methoxyphenol hydroxylase: ubiH (DSM104440_00472).
7) 2-Methoxy-6-all-trans-polyprenyl-1,4-benzoquinol => 5-Methoxy-2-methyl-3-(all-trans-polyprenyl)benzene-1,4-diol. S-Adenosyl-L-methionine + 2-Methoxy-6-all-trans-polyprenyl-1,4-benzoquinol <=> S-Adenosyl-L-homocysteine + 5-Methoxy-2-methyl-3-(all-trans-polyprenyl)benzene-1,4-diol (R09737, EC 2.1.1.201). Catalysed by demethylmenaquinone methyltransferase / 2-methoxy-6-polyprenyl-1,4-benzoquinol methylase: DSM104440_01402, ubiE (DSM104440_03652).
8) 5-Methoxy-2-methyl-3-(all-trans-polyprenyl)benzene-1,4-diol => 3-Demethylubiquinol. 5-Methoxy-2-methyl-3-(all-trans-polyprenyl)benzene-1,4-diol + Reduced acceptor + Oxygen <=> 3-Demethylubiquinol + Acceptor + H2O (R12067, EC 1.14.99.60). Catalysed by 3-demethoxyubiquinol 3-hydroxylase: coq7 (DSM104440_00483).
9) 3-Demethylubiquinol => Ubiquinol. S-Adenosyl-L-methionine + 3-Demethylubiquinol <=> S-Adenosyl-L-homocysteine + Ubiquinol (R12657, EC 2.1.1.64). Catalysed by 2-polyprenyl-6-hydroxyphenyl methylase / 3-demethylubiquinone-9 3-methyltransferase: ubiG.

[Ubiquinone biosynthesis, O2-independent, prokaryotes, chorismate (+ polyprenyl-PP) => ubiquinol (module M00989, partly present)]
1) Chorismate <=> 4-Hydroxybenzoate. Reaction R01302 (ubiC), as in step 1 of module M00117.
2) 4-Hydroxybenzoate + all-trans-Polyprenyl diphosphate => 4-Hydroxy-3-polyprenylbenzoate. Reaction R05000 (ubiA), as in step 2 of module M00117.
3) 4-Hydroxy-3-polyprenylbenzoate => 2-Polyprenylphenol. Reaction R04985. No gene is listed for this step.
4) 2-Polyprenylphenol => 2-Polyprenyl-6-hydroxyphenol. 2-Polyprenylphenol + Prephenate + Acceptor <=> 2-Polyprenyl-6-hydroxyphenol + Phenylpyruvate + CO2 + Reduced acceptor (R13439, EC 1.97.1.15). Catalysed by 2-(all-trans-polyprenyl)phenol 6-hydroxylase (prephenate) UbiU: yhbU (DSM104440_01064); 2-(all-trans-polyprenyl)phenol 6-hydroxylase (prephenate) UbiV: DSM104440_01063.
5) 2-Polyprenyl-6-hydroxyphenol => 2-Polyprenyl-6-methoxyphenol. Reaction R08769 (ubiG), as in step 5 of module M00117.
6) 2-Polyprenyl-6-methoxyphenol => 2-Methoxy-6-all-trans-polyprenyl-1,4-benzoquinol. 2-Polyprenyl-6-methoxyphenol + Prephenate + Acceptor <=> 2-Methoxy-6-all-trans-polyprenyl-1,4-benzoquinol + Phenylpyruvate + CO2 + Reduced acceptor (R13440, EC 1.97.1.15). Catalysed by 2-(all-trans-polyprenyl)phenol 6-hydroxylase (prephenate) UbiU: yhbU; 2-(all-trans-polyprenyl)phenol 6-hydroxylase (prephenate) UbiV: DSM104440_01063.
7) 2-Methoxy-6-all-trans-polyprenyl-1,4-benzoquinol => 5-Methoxy-2-methyl-3-(all-trans-polyprenyl)benzene-1,4-diol. Reaction R09737 (DSM104440_01402, ubiE), as in step 7 of module M00117.
8) 5-Methoxy-2-methyl-3-(all-trans-polyprenyl)benzene-1,4-diol => 3-Demethylubiquinol. 5-Methoxy-2-methyl-3-(all-trans-polyprenyl)benzene-1,4-diol + Prephenate + Acceptor <=> 3-Demethylubiquinol + Phenylpyruvate + CO2 + Reduced acceptor (R13441, EC 1.97.1.15). Catalysed by 2-(all-trans-polyprenyl)phenol 6-hydroxylase (prephenate) UbiU: yhbU; 2-(all-trans-polyprenyl)phenol 6-hydroxylase (prephenate) UbiV: DSM104440_01063.
9) 3-Demethylubiquinol => Ubiquinol. Reaction R12657 (ubiG), as in step 9 of module M00117.

[De novo pyrimidine biosynthesis, glutamine (+ PRPP) => UMP (module M00051, partly present)]
1) L-Glutamine => Carbamoyl phosphate. 2 ATP + L-Glutamine + HCO3- + H2O <=> 2 ADP + Orthophosphate + L-Glutamate + Carbamoyl phosphate (R00575, EC 6.3.5.5). Catalysed by carbamoyl-phosphate synthase large subunit: carB (DSM104440_02932); carbamoyl-phosphate synthase small subunit: carA_2 (DSM104440_02933).
2) Carbamoyl phosphate => N-Carbamoyl-L-aspartate. Carbamoyl phosphate + L-Aspartate <=> Orthophosphate + N-Carbamoyl-L-aspartate (R01397, EC 2.1.3.2). Catalysed by aspartate carbamoyltransferase catalytic subunit: pyrB (DSM104440_03713).
3) N-Carbamoyl-L-aspartate => (S)-Dihydroorotate. (S)-Dihydroorotate + H2O <=> N-Carbamoyl-L-aspartate (R01993, EC 3.5.2.3). Catalysed by dihydroorotase: pyrC (DSM104440_00624), ade_3 (DSM104440_02227), pyrC' (DSM104440_03712).
4) (S)-Dihydroorotate => Orotate. (S)-Dihydroorotate + Quinone <=> Orotate + Hydroquinone (R01868, EC 1.3.5.2). Catalysed by dihydroorotate dehydrogenase: pyrD (DSM104440_02441).
5) Orotate + 5-Phospho-alpha-D-ribose 1-diphosphate => Orotidine 5'-phosphate. Orotidine 5'-phosphate + Diphosphate <=> Orotate + 5-Phospho-alpha-D-ribose 1-diphosphate (R01870, EC 2.4.2.10). Catalysed by orotate phosphoribosyltransferase: pyrE (DSM104440_03669).
6) Orotidine 5'-phosphate => UMP. Orotidine 5'-phosphate <=> UMP + CO2 (R00965, EC 4.1.1.23). Catalysed by orotidine-5'-phosphate decarboxylase: pyrF (DSM104440_02357).

[Thiamine biosynthesis, prokaryotes, AIR (+ DXP/tyrosine) => TMP/TPP (module M00127, partly present)]
1) Sulfur-carrier protein => Adenylyl-[sulfur-carrier protein]. Reaction R07459. No gene is listed for this step.
2) Adenylyl-[sulfur-carrier protein] => Thiocarboxy-[sulfur-carrier protein]. Reaction R07461. No gene is listed for this step.
3) New starting compound: L-Tyrosine => Iminoglycine. Reaction R10246. No gene is listed for this step.
4) 1-Deoxy-D-xylulose 5-phosphate + Iminoglycine + Thiocarboxy-[sulfur-carrier protein] => 2-[(2R,5Z)-2-Carboxy-4-methylthiazol-5(2H)-ylidene]ethyl phosphate. 1-Deoxy-D-xylulose 5-phosphate + Iminoglycine + Thiocarboxy-[sulfur-carrier protein] <=> 2-[(2R,5Z)-2-Carboxy-4-methylthiazol-5(2H)-ylidene]ethyl phosphate + Sulfur-carrier protein + 2 H2O (R10247, EC 2.8.1.10). Catalysed by thiazole synthase: thiG (DSM104440_00082).
5) 2-[(2R,5Z)-2-Carboxy-4-methylthiazol-5(2H)-ylidene]ethyl phosphate => 2-(2-Carboxy-4-methylthiazol-5-yl)ethyl phosphate. Reaction R09977. No gene is listed for this step.
6) New starting compound: Aminoimidazole ribotide => 4-Amino-2-methyl-5-(phosphooxymethyl)pyrimidine. Aminoimidazole ribotide + S-Adenosyl-L-methionine <=> 4-Amino-2-methyl-5-(phosphooxymethyl)pyrimidine + 5'-Deoxyadenosine + L-Methionine + Formate + CO (R03472, EC 4.1.99.17). Catalysed by phosphomethylpyrimidine synthase: thiC (DSM104440_00049).
7) 4-Amino-2-methyl-5-(phosphooxymethyl)pyrimidine => 4-Amino-5-hydroxymethyl-2-methylpyrimidine diphosphate. ATP + 4-Amino-2-methyl-5-(phosphooxymethyl)pyrimidine <=> ADP + 4-Amino-5-hydroxymethyl-2-methylpyrimidine diphosphate (R04509, EC 2.7.4.7). Catalysed by hydroxymethylpyrimidine/phosphomethylpyrimidine kinase: thiD (DSM104440_00035).
8) 4-Amino-5-hydroxymethyl-2-methylpyrimidine diphosphate + 2-(2-Carboxy-4-methylthiazol-5-yl)ethyl phosphate => Thiamin monophosphate. 4-Amino-5-hydroxymethyl-2-methylpyrimidine diphosphate + 2-(2-Carboxy-4-methylthiazol-5-yl)ethyl phosphate <=> Thiamin monophosphate + Diphosphate + CO2 (R10712, EC 2.5.1.3). Catalysed by thiamine-phosphate pyrophosphorylase: thiE_1 (DSM104440_00034).
9) Thiamin monophosphate => Thiamin diphosphate. ATP + Thiamin monophosphate <=> ADP + Thiamin diphosphate (R00617, EC 2.7.4.16). Catalysed by thiamine-monophosphate kinase: thiL (DSM104440_01535).

[Pyridoxal phosphate biosynthesis, erythrose-4P => pyridoxal-P (module M00124, partly present)]
1) D-Erythrose 4-phosphate <=> 4-Phospho-D-erythronate. Reaction R01825. No gene is listed for this step.
2) 4-Phospho-D-erythronate <=> 2-Oxo-3-hydroxy-4-phosphobutanoate. Reaction R04210. No gene is listed for this step.
3) 2-Oxo-3-hydroxy-4-phosphobutanoate <=> O-Phospho-4-hydroxy-L-threonine. O-Phospho-4-hydroxy-L-threonine + 2-Oxoglutarate <=> 2-Oxo-3-hydroxy-4-phosphobutanoate + L-Glutamate (R05085, EC 2.6.1.52). Catalysed by phosphoserine aminotransferase: serC (DSM104440_02371).
4) O-Phospho-4-hydroxy-L-threonine => 2-Amino-3-oxo-4-phosphonooxybutyrate. O-Phospho-4-hydroxy-L-threonine + NAD+ <=> 2-Amino-3-oxo-4-phosphonooxybutyrate + NADH + H+ (R05681, EC 1.1.1.262). Catalysed by 4-hydroxythreonine-4-phosphate dehydrogenase: pdxA (DSM104440_00466).
5) 2-Amino-3-oxo-4-phosphonooxybutyrate => 3-Amino-2-oxopropyl phosphate. 2-Amino-3-oxo-4-phosphonooxybutyrate <=> 3-Amino-2-oxopropyl phosphate + CO2 (R07406, EC 1.1.1.262). Catalysed by 4-hydroxythreonine-4-phosphate dehydrogenase: pdxA.
6) 3-Amino-2-oxopropyl phosphate => Pyridoxine phosphate. 3-Amino-2-oxopropyl phosphate + 1-Deoxy-D-xylulose 5-phosphate <=> Pyridoxine phosphate + Orthophosphate + 2 H2O (R05838, EC 2.6.99.2). Catalysed by pyridoxine 5-phosphate synthase: pdxJ (DSM104440_02119).
7) Pyridoxine phosphate => Pyridoxal phosphate. Pyridoxine phosphate + Oxygen <=> Hydrogen peroxide + Pyridoxal phosphate (R00278, EC 1.4.3.5). Catalysed by pyridoxamine 5'-phosphate oxidase: pdxH (DSM104440_00910).

[Further reactions]
- Uroporphyrinogen III => Precorrin 2. 2 S-Adenosyl-L-methionine + Uroporphyrinogen III <=> 2 S-Adenosyl-L-homocysteine + Precorrin 2 (R03194, EC 2.1.1.107). Catalysed by uroporphyrin-III C-methyltransferase: sumT_1 (DSM104440_00836), sumT_2 (DSM104440_02421); uroporphyrin-III C-methyltransferase: DSM104440_03733.
- Sirohydrochlorin => Cobalt-sirohydrochlorin. Sirohydrochlorin + Cobalt ion <=> Cobalt-sirohydrochlorin + 2 H+ (R05807, EC 4.99.1.3). Catalysed by sirohydrochlorin cobaltochelatase: sirB (DSM104440_00801).
- 1,4-Dihydroxy-2-naphthoyl-CoA => 1,4-Dihydroxy-2-naphthoate. 1,4-Dihydroxy-2-naphthoyl-CoA + H2O <=> 1,4-Dihydroxy-2-naphthoate + CoA (R07262, EC 3.1.2.28). Catalysed by 1,4-dihydroxy-2-naphthoyl-CoA hydrolase: DSM104440_02152.
- 1,4-Dihydroxy-2-naphthoate + all-trans-Polyprenyl diphosphate => Demethylmenaquinol. all-trans-Polyprenyl diphosphate + 1,4-Dihydroxy-2-naphthoate <=> Demethylmenaquinol + Diphosphate + CO2 (R10757, EC 2.5.1.74). Catalysed by 1,4-dihydroxy-2-naphthoate polyprenyltransferase: menA_1 (DSM104440_01900), menA_2 (DSM104440_02435).
- Demethylmenaquinol => Menaquinol. Demethylmenaquinol + S-Adenosyl-L-methionine <=> Menaquinol + S-Adenosyl-L-homocysteine (R09736, EC 2.1.1.163). Catalysed by demethylmenaquinone methyltransferase / 2-methoxy-6-polyprenyl-1,4-benzoquinol methylase: DSM104440_01402, ubiE.
- Cob(II)yrinate a,c diamide => Adenosyl cobyrinate a,c diamide. 2 ATP + 2 Cob(II)yrinate a,c diamide + [Reduced NADPH---hemoprotein reductase] <=> 2 Triphosphate + 2 Adenosyl cobyrinate a,c diamide + [Oxidized NADPH---hemoprotein reductase] (R12184, EC 2.5.1.17). Catalysed by cob(I)alamin adenosyltransferase: cobO (DSM104440_02536).
- Adenosyl cobyrinate hexaamide => Adenosyl cobinamide. ATP + Adenosyl cobyrinate hexaamide + (R)-1-Aminopropan-2-ol <=> ADP + Orthophosphate + Adenosyl cobinamide (R07302, EC 6.3.1.10). Catalysed by adenosylcobinamide-phosphate synthase: cbiB (DSM104440_01324).
- Adenosyl cobyrinate hexaamide => Adenosyl cobinamide phosphate. Adenosyl cobyrinate hexaamide + D-1-Aminopropan-2-ol O-phosphate + ATP <=> Adenosyl cobinamide phosphate + ADP + Orthophosphate (R06529, EC 6.3.1.10). Catalysed by adenosylcobinamide-phosphate synthase: cbiB.
- Coproporphyrin III => Fe-coproporphyrin III. Fe-coproporphyrin III + 2 H+ <=> Coproporphyrin III + Fe2+ (R11329, EC 4.99.1.9). Catalysed by protoporphyrin/coproporphyrin ferrochelatase: hemH.
- L-Tryptophan => L-Formylkynurenine. L-Tryptophan + Oxygen <=> L-Formylkynurenine (R00678, EC 1.13.11.11). Catalysed by tryptophan 2,3-dioxygenase: kynA (DSM104440_03482).
- D-Glucose 1-phosphate => UDP-glucose. UTP + D-Glucose 1-phosphate <=> Diphosphate + UDP-glucose (R00289, EC 2.7.7.9). Catalysed by UTP--glucose-1-phosphate uridylyltransferase: gtaB (DSM104440_00930).
- UDP-glucose => UDP-glucuronate. UDP-glucose + H2O + 2 NAD+ <=> UDP-glucuronate + 2 NADH + 2 H+ (R00286, EC 1.1.1.22). Catalysed by UDPglucose 6-dehydrogenase: rkpK (DSM104440_02356).
- L-Gulonate => L-Gulono-1,4-lactone. L-Gulono-1,4-lactone + H2O <=> L-Gulonate (R02933, EC 3.1.1.17). Catalysed by gluconolactonase: gnl (DSM104440_03499).
- (2R)-O-Phospho-3-sulfolactate => (2R)-3-Sulfolactate. (2R)-O-Phospho-3-sulfolactate + H2O <=> (2R)-3-Sulfolactate + Orthophosphate (R05789, EC 3.1.3.71). Catalysed by 2-phosphosulfolactate phosphatase: comB (DSM104440_00148).
- 3-Aminopropanal => beta-Alanine. 3-Aminopropanal + NAD+ + H2O <=> beta-Alanine + NADH + H+ (R00904, EC 1.2.1.3). Catalysed by aldehyde dehydrogenase (NAD+): betB_2 (DSM104440_02103).
- 8-Amino-7-(carboxyamino)nonanoate => Dethiobiotin. 8-Amino-7-(carboxyamino)nonanoate + ATP <=> Dethiobiotin + ADP + Orthophosphate (R12934, EC 6.3.3.3). Catalysed by dethiobiotin synthetase: bioD1.
- Fe-coproporphyrin III => Heme. Fe-coproporphyrin III + 2 S-Adenosyl-L-methionine <=> Heme + 2 CO2 + 2 5'-Deoxyadenosine + 2 L-Methionine (R12002, EC 1.3.98.6). Catalysed by AdoMet-dependent heme synthase: pqqE_2 (DSM104440_02436).
- Chorismate => 4-Amino-4-deoxychorismate. Chorismate + L-Glutamine <=> 4-Amino-4-deoxychorismate + L-Glutamate (R01716, EC 2.6.1.85). Catalysed by para-aminobenzoate synthetase component I: menF (DSM104440_01721).
- 4-Amino-4-deoxychorismate => 4-Aminobenzoate. 4-Amino-4-deoxychorismate <=> 4-Aminobenzoate + Pyruvate (R05553, EC 4.1.3.38). Catalysed by 4-amino-4-deoxychorismate lyase: pabC (DSM104440_02022).
- Heme => Heme O. Heme + H2O + trans,trans-Farnesyl diphosphate <=> Heme O + Diphosphate (R07411, EC 2.5.1.141). Catalysed by heme o synthase: ctaB_1 (DSM104440_00410), ctaB_2 (DSM104440_01049).
- Heme O => Heme A. Heme O + H2O + 2 Acceptor <=> Heme A + 2 Reduced acceptor (R07412, EC 1.17.99.9). Catalysed by heme a synthase: ctaA (DSM104440_01119).
- GTP => 7,8-Dihydroneopterin 3'-triphosphate. GTP + H2O <=> 7,8-Dihydroneopterin 3'-triphosphate + Formate (R00424, EC 3.5.4.16). Catalysed by GTP cyclohydrolase IB: folE2.
- 4-Methyl-5-(2-phosphooxyethyl)thiazole + 4-Amino-5-hydroxymethyl-2-methylpyrimidine diphosphate => Thiamin monophosphate. 4-Amino-5-hydroxymethyl-2-methylpyrimidine diphosphate + 4-Methyl-5-(2-phosphooxyethyl)thiazole <=> Diphosphate + Thiamin monophosphate (R03223, EC 2.5.1.3). Catalysed by thiamine-phosphate pyrophosphorylase: thiE_1.
- NAD+ => NADP+. ATP + NAD+ <=> ADP + NADP+ (R00104, EC 2.7.1.23). Catalysed by NAD+ kinase: nadK (DSM104440_01511).
- Dihydrofolate <=> Folate. Dihydrofolate + NAD+ <=> Folate + NADH + H+ (R02235, EC 1.5.1.3). Catalysed by dihydrofolate reductase: dhfrIII.
- Folate => Tetrahydrofolate. Tetrahydrofolate + 2 NAD+ <=> Folate + 2 NADH + 2 H+ (R00937, EC 1.5.1.3). Catalysed by dihydrofolate reductase: dhfrIII.
- Tetrahydrofolate <=> THF-L-glutamate. ATP + Tetrahydrofolate + L-Glutamate <=> ADP + Orthophosphate + THF-L-glutamate (R00942, EC 6.3.2.17). Catalysed by dihydrofolate synthase / folylpolyglutamate synthase: folC.
- Folate => Tetrahydrofolate. Tetrahydrofolate + 2 NADP+ <=> Folate + 2 NADPH + 2 H+ (R00940, EC 1.5.1.3). Catalysed by dihydrofolate reductase: dhfrIII.
- Dihydrofolate <=> Folate. Dihydrofolate + NADP+ <=> Folate + NADPH + H+ (R02236, EC 1.5.1.3). Catalysed by dihydrofolate reductase: dhfrIII.
- UDP-glucuronate <=> UDP-D-galacturonate (R01385, EC 5.1.3.6). Catalysed by UDP-glucuronate 4-epimerase: wbgU (DSM104440_02492).
- 4-Amino-5-hydroxymethyl-2-methylpyrimidine => 4-Amino-2-methyl-5-(phosphooxymethyl)pyrimidine. ATP + 4-Amino-5-hydroxymethyl-2-methylpyrimidine <=> ADP + 4-Amino-2-methyl-5-(phosphooxymethyl)pyrimidine (R03471, EC 2.7.1.49). Catalysed by hydroxymethylpyrimidine/phosphomethylpyrimidine kinase: thiD.
- Enzyme N6-(dihydrolipoyl)lysine <=> Enzyme N6-(lipoyl)lysine. Enzyme N6-(dihydrolipoyl)lysine + NAD+ <=> Enzyme N6-(lipoyl)lysine + NADH + H+ (R07618, EC 1.8.1.4). Catalysed by dihydrolipoyl dehydrogenase: sthA_1 (DSM104440_01364), pdhD (DSM104440_01541), lpd (DSM104440_01717).
- L-Methionine => S-Adenosyl-L-methionine. Orthophosphate + Diphosphate + S-Adenosyl-L-methionine <=> ATP + L-Methionine + H2O (R00177, EC 2.5.1.6). Catalysed by S-adenosylmethionine synthetase: metK (DSM104440_03114).
- Cob(I)alamin => Cobamide coenzyme. ATP + Cob(I)alamin <=> Triphosphate + Cobamide coenzyme (R01492, EC 2.5.1.17). Catalysed by cob(I)alamin adenosyltransferase: cobO.
- Biopterin => Tetrahydrobiopterin. Tetrahydrobiopterin + 2 NADP+ <=> Biopterin + 2 NADPH + 2 H+ (R01812, EC 1.5.1.33). Catalysed by pteridine reductase: gdh_2 (DSM104440_03089).
- 3-(4-Hydroxyphenyl)pyruvate => Homogentisate. 3-(4-Hydroxyphenyl)pyruvate + Oxygen <=> Homogentisate + CO2 (R02521, EC 1.13.11.27). Catalysed by 4-hydroxyphenylpyruvate dioxygenase: hpd (DSM104440_02993).
- L-Cysteine => [Enzyme]-S-sulfanylcysteine. [Enzyme]-cysteine + L-Cysteine <=> [Enzyme]-S-sulfanylcysteine + L-Alanine (R07460, EC 2.8.1.7). Catalysed by cysteine desulfurase: iscS (DSM104440_01198).
- Biopterin => 7,8-Dihydrobiopterin. 7,8-Dihydrobiopterin + NADP+ <=> Biopterin + NADPH + H+ (R12644, EC 1.5.1.33). Catalysed by pteridine reductase: gdh_2.
- 7,8-Dihydrobiopterin => Tetrahydrobiopterin. Tetrahydrobiopterin + NADP+ <=> 7,8-Dihydrobiopterin + NADPH + H+ (R11765, EC 1.5.1.3, 1.5.1.33). Catalysed by dihydrofolate reductase: dhfrIII; pteridine reductase: gdh_2.
- THF-polyglutamate <=> THF-polyglutamate. ATP + THF-polyglutamate(n) + L-Glutamate <=> ADP + Orthophosphate + THF-polyglutamate(n+1) (R04241, EC 6.3.2.17). Catalysed by dihydrofolate synthase / folylpolyglutamate synthase: folC.

[Other genes on the map]
- ubiJ_1 (DSM104440_01062): Ubiquinone biosynthesis accessory factor UbiJ [K24843]

[Modules complete in this genome]
- Tetrahydrofolate biosynthesis, GTP => THF (M00126)
- Adenine ribonucleotide biosynthesis, IMP => ADP,ATP (M00049)
- Pyrimidine ribonucleotide biosynthesis, UMP => UDP/UTP,CDP/CTP (M00052)
- C1-unit interconversion, prokaryotes (M00140)
- NAD biosynthesis, aspartate => quinolinate => NAD (M00115)
- Glutathione biosynthesis, glutamate => glutathione (M00118)
- Pantothenate biosynthesis, valine/L-aspartate => pantothenate (M00119)
- Coenzyme A biosynthesis, pantothenate => CoA (M00120)
- Heme biosynthesis, plants and bacteria, glutamate => heme (M00121)
- Biotin biosynthesis, pimeloyl-ACP/CoA => biotin (M00123)
- Pimeloyl-ACP biosynthesis, BioC-BioH pathway, malonyl-ACP => pimeloyl-ACP (M00572)
- Lipoic acid biosynthesis, plants and bacteria, octanoyl-ACP => dihydrolipoyl-E2/H (M00881)
- Molybdenum cofactor biosynthesis, GTP => molybdenum cofactor (M00880)
